Valine, leucine, and isoleucine metabolism in Bacteroides nov ERR2221405
Subsystem of AGORA2 Bacteroides nov ERR2221405, a genome-scale metabolic model of Bacteroides nov ERR2221405, version 2.01. It holds 23 reactions and 13 genes.

1. (R)-2,3-Dihydroxy-3-methylpentanoate:NADP+ oxidoreductase, EC 1.1.1.86
   (R)-2,3-Dihydroxy-3-methylpentanoate + NADP+ <-> (R)-3-Hydroxy-3-methyl-2-oxopentanoate + H+ + NADPH  (cytosol)
   Genes: ERR2221405.contigs.RAST.CDS.2775

2. (S)-2-Aceto-2-hydroxybutanoate isomerase, EC 1.1.1.86, 5.4.99.3
   (S)-2-Aceto-2-hydroxybutanoate <-> (R)-3-Hydroxy-3-methyl-2-oxopentanoate  (cytosol)
   Genes: ERR2221405.contigs.RAST.CDS.2775

3. dihydroxy-acid dehydratase (2,3-dihydroxy-3-methylbutanoate), EC 4.2.1.9
   (R)-2,3-Dihydroxy-3-methylbutanoate -> 3-methyl-2-oxobutanoate + H2O  (cytosol)
   Genes: ERR2221405.contigs.RAST.CDS.2771

4. 3-methyl-2-oxobutanoate synthase, EC 2.3.3.13, 4.1.3.12
   3-Carboxy-3-hydroxy-4-methylpentanoate + CoA + H+ <-> 3-methyl-2-oxobutanoate + Acetyl-CoA + H2O  (cytosol)
   Genes: ERR2221405.contigs.RAST.CDS.4508

5. Valine Transaminase, EC 2.6.1.42, 2.6.1.6
   2-Oxoglutarate + L-valine <-> 3-methyl-2-oxobutanoate + L-glutamate  (cytosol)
   Genes: ERR2221405.contigs.RAST.CDS.3829

6. Valine-pyruvate aminotransferase, reversible, EC 2.6.1.66
   Pyruvate + L-valine <-> 3-methyl-2-oxobutanoate + L-alanine  (cytosol)
   Genes: ERR2221405.contigs.RAST.CDS.4295

7. Isoleucine Transaminase, EC 2.6.1.42
   2-Oxoglutarate + L-isoleucine <-> 3-methyl-2-oxopentanoate + L-glutamate  (cytosol)
   Genes: ERR2221405.contigs.RAST.CDS.3829

8. 2-oxoisovalerate dehydrogenase (acylating; 3-methyl-2-oxopentanoate), EC 1.2.1.25
   3-methyl-2-oxopentanoate + CoA + NAD+ -> 2-methylbutanoyl-CoA(4-) + CO2 + NADH  (cytosol)

9. Leucine Transaminase, EC 2.6.1.42, 2.6.1.6, 2.6.1.67
   2-Oxoglutarate + L-leucine <-> 4-methyl-2-oxopentanoate + L-glutamate  (cytosol)
   Genes: ERR2221405.contigs.RAST.CDS.3829

10. 2-oxoisovalerate dehydrogenase (acylating; 4-methyl-2-oxopentaoate), EC 1.2.1.25
   4-methyl-2-oxopentanoate + CoA + NAD+ <-> CO2 + Isovaleryl-CoA + NADH  (cytosol)

11. Dihydroxy-acid dehydratase (2,3-dihydroxy-3-methylpentanoate), EC 4.2.1.9
   (R)-2,3-Dihydroxy-3-methylpentanoate -> 3-methyl-2-oxopentanoate + H2O  (cytosol)
   Genes: ERR2221405.contigs.RAST.CDS.2771

12. 3-isopropylmalate dehydrogenase (EC 1.1.1.85)
   3-Carboxy-2-hydroxy-4-methylpentanoate + NAD+ <-> 3-Carboxy-4-methyl-2-oxopentanoate + H+ + NADH  (cytosol)
   Genes: ERR2221405.contigs.RAST.CDS.4512

13. 3-isopropylmalate dehydratase, EC 4.2.1.33
   3-Carboxy-2-hydroxy-4-methylpentanoate <-> 2-Isopropylmaleate + H2O  (cytosol)
   Genes: ERR2221405.contigs.RAST.CDS.4510 or ERR2221405.contigs.RAST.CDS.4509 or (ERR2221405.contigs.RAST.CDS.4510 and ERR2221405.contigs.RAST.CDS.4509)

14. 2-isopropylmalate hydratase, EC 4.2.1.33
   2-Isopropylmaleate + H2O <-> 3-Carboxy-3-hydroxy-4-methylpentanoate  (cytosol)
   Genes: ERR2221405.contigs.RAST.CDS.4510 or ERR2221405.contigs.RAST.CDS.4509 or (ERR2221405.contigs.RAST.CDS.4509 and ERR2221405.contigs.RAST.CDS.4510)

15. ketol-acid reductoisomerase (2,3-dihydroxy-3-methylbutanoate), EC 1.1.1.86
   (R)-2,3-Dihydroxy-3-methylbutanoate + NADP+ <-> (S)-2-Acetolactate + H+ + NADPH  (cytosol)
   Genes: ERR2221405.contigs.RAST.CDS.2775

16. 2-Acetolactate pyruvate-lyase (carboxylating), EC 2.2.1.6
   (S)-2-Acetolactate + Thiamine diphosphate <-> Hydroxy ethyl Thiamin diphosphate + Pyruvate  (cytosol)
   Genes: ERR2221405.contigs.RAST.CDS.2773 and ERR2221405.contigs.RAST.CDS.2772

17. (S)-2-Aceto-2-hydroxybutanoate pyruvate-lyase (carboxylating), EC 2.2.1.6
   2-Oxobutanoate + Hydroxy ethyl Thiamin diphosphate <-> (S)-2-Aceto-2-hydroxybutanoate + Thiamine diphosphate  (cytosol)
   Genes: ERR2221405.contigs.RAST.CDS.2772 and ERR2221405.contigs.RAST.CDS.2773

18. pyruvatethiamin diphosphate acetaldehydetransferase, EC 2.2.1.6
   H+ + Pyruvate + Thiamine diphosphate -> CO2 + Hydroxy ethyl Thiamin diphosphate  (cytosol)
   Genes: ERR2221405.contigs.RAST.CDS.2772 and ERR2221405.contigs.RAST.CDS.2773

19. (S)-2-Acetolactate isomerase, EC 5.4.99.3, 1.1.1.86
   (S)-2-Acetolactate <-> 2-Oxo-3-hydroxyisovalerate  (cytosol)
   Genes: ERR2221405.contigs.RAST.CDS.2775

20. ketol-acid reductoisomerase (2,3-dihydroxy-3-methylbutanoate), EC 1.1.1.86
   (R)-2,3-Dihydroxy-3-methylbutanoate + NADP+ <-> 2-Oxo-3-hydroxyisovalerate + H+ + NADPH  (cytosol)
   Genes: ERR2221405.contigs.RAST.CDS.2775

21. Leucine oxidation by gut bacteria
   2 H2O + 3 L-leucine -> CO2 + 2 Isocaproate + Isovalerate, 3-Methylbutanoate + 3 Ammonium  (cytosol)

22. Methylmalonyl Coenzyme A Decarboxylase, EC 4.1.1.9
   H+ + (S)-methylmalonyl-CoA(5-) -> CO2 + Propanoyl-CoA  (cytosol)
   Genes: (ERR2221405.contigs.RAST.CDS.4136 or ERR2221405.contigs.RAST.CDS.4665) or ERR2221405.contigs.RAST.CDS.4668

23. Valine oxidation by gut bacteria
   4 H2O + 5 L-valine -> CO2 + H+ + 6 Isobutyrate, 2-Methylpropanoate + 5 Ammonium  (cytosol)

Genes: ERR2221405.contigs.RAST.CDS.2775, ERR2221405.contigs.RAST.CDS.4508, ERR2221405.contigs.RAST.CDS.2772, ERR2221405.contigs.RAST.CDS.2773, ERR2221405.contigs.RAST.CDS.2771, ERR2221405.contigs.RAST.CDS.3829, ERR2221405.contigs.RAST.CDS.4512, ERR2221405.contigs.RAST.CDS.4510, ERR2221405.contigs.RAST.CDS.4509, ERR2221405.contigs.RAST.CDS.4136, ERR2221405.contigs.RAST.CDS.4665, ERR2221405.contigs.RAST.CDS.4668, ERR2221405.contigs.RAST.CDS.4295